Model Exported from COBRA Toolbox (emilpaulitz/PCM), a genome-scale metabolic model of an organism or community that the file does not name: subsystems with one or two reactions

THF recycling
1. For-THF ligase, EC 6.3.4.3
   Adenosine 5-triphosphate + Formate + 5,6,7,8-Tetrahydrofolate -> Adenosine 5-diphosphate + Orthophosphate + 10-Formyltetrahydrofolate  (chloroplast)

PRPP synthesis
1. R5P diphosphokinase, EC 2.7.6.1
   Adenosine 5-triphosphate + D-Ribose 5-phosphate -> Adenosine 5-monophosphate + H+, proton + 5-Phosphoribosyl 1-pyrophosphate  (chloroplast)
   Genes: ATYo_0_1G19790 or ATYo_0_1G39120 or ATYo_0_2G33980 or ATYo_0_2G42970

pyruvate decarboxylation
1. Pyr dehydrogenase, EC 1.2.4.1
   (R)-N6-lipoyl-L-lysyl-[protein] + 2-(alpha-Hydroxyethyl)thiamine diphosphate -> ThPP, Thiamine pyrophosphate + (R)-N6-(S8-acetyldihydrolipoyl)-L-lysine residue  (chloroplast)
   Genes: ATYo_0_1G10090 or ATYo_0_1G37120 or ATYo_0_2G33220
2. DHL acetyltransferase, EC 2.3.1.12
   Coenzyme A + (R)-N6-(S8-acetyldihydrolipoyl)-L-lysine residue <-> [FA0705] CoA 2:0 [Acetyl coenzyme A] + (R)-N6-dihydrolipoyl-L-lysyl-(protein)  (chloroplast)
   Genes: ATYo_0_1G40720 or ATYo_0_3G34790

lysophosphatidic acid synthesis, chloroplast
1. glycerol 3-phosphate acyltransferase, EC 2.3.1.15
   sn-Glycerol 3-phosphate [chloroplast] + [FA0706] 16:0-acp [Hexadecanoyl-[acyl-carrier-protein]] [chloroplast] -> holo-[acyl-carrier-protein] [chloroplast] + [GP1005] LPA(16:0/0:0) [chloroplastMembrane]
   Genes: ATYo_0_1G38960
   Evidence: PMID 16774646
2. glycerol 3-phosphate acyltransferase, EC 2.3.1.15
   sn-Glycerol 3-phosphate [chloroplast] + [FA0706] 18:1(9Z)-acp [Oleoyl-(acyl-carrier-protein)] [chloroplast] -> holo-[acyl-carrier-protein] [chloroplast] + [GP1005] LPA(18:1(9Z)/0:0), prokaryotic [chloroplastMembrane]
   Genes: ATYo_0_1G38960
   Evidence: PMID 16774646

phosphatidic acid synthesis, chloroplast
1. 1-acyl-sn-glycerol-3-phosphate acyltransferase, EC 2.3.1.n4
   [FA0706] 16:0-acp [Hexadecanoyl-[acyl-carrier-protein]] [chloroplast] + [GP1005] LPA(16:0/0:0) [chloroplastMembrane] -> holo-[acyl-carrier-protein] [chloroplast] + [GP1001] PA(16:0/16:0) [chloroplastMembrane]
   Genes: ATYo_0_4G37970
   Evidence: PMID 15169931
2. 1-acyl-sn-glycerol-3-phosphate acyltransferase, EC 2.3.1.n4
   [FA0706] 16:0-acp [Hexadecanoyl-[acyl-carrier-protein]] [chloroplast] + [GP1005] LPA(18:1(9Z)/0:0), prokaryotic [chloroplastMembrane] -> holo-[acyl-carrier-protein] [chloroplast] + [GP1001] PA(18:1(9Z)/16:0), prokaryotic [chloroplastMembrane]
   Genes: ATYo_0_4G37970
   Evidence: PMID 15169931

CDP-diacylglycerol synthesis, chloroplast
1. CDP-diacylglycerol synthase, EC 2.7.7.41
   Cytidine triphosphate [chloroplast] + H+, proton [chloroplast] + [GP1001] PA(18:1(9Z)/16:0), prokaryotic [chloroplastMembrane] -> Diphosphate, Pyrophosphate [chloroplast] + [GP1301] CDP-DG(18:1(9Z)/16:0), prokaryotic [chloroplastMembrane]
   Genes: ATYo_0_2G43600 or ATYo_0_3G55340

phosphatidylglycerophosphate synthesis, chloroplast
1. phosphatidylglycerol-phosphate synthase, EC 2.7.8.5
   sn-Glycerol 3-phosphate [chloroplast] + [GP1301] CDP-DG(18:1(9Z)/16:0), prokaryotic [chloroplastMembrane] -> Cytidine 5-monophosphate [chloroplast] + H+, proton [chloroplast] + [GP0501] PGP(18:1(9Z)/16:0), prokaryotic [chloroplastMembrane]
   Genes: ATYo_0_2G37700

sulfolipid synthesis, eukaryotic pathway
1. sulfoquinovosyl transferase, EC 2.4.1.-
   UDP-6-sulfoquinovose [chloroplast] + [GL0201] DG(16:0/18:2(9Z,12Z)), eukaryotic [chloroplastMembrane] -> Uridine diphosphate [chloroplast] + H+, proton [chloroplast] + [GL0501] SQDG(16:0/18:2(9Z,12Z)), eukaryotic [chloroplastMembrane]
   Genes: ATYo_0_5G10200
2. sn-2 acyl-lipid omega-3 desaturase, chloroplastic, EC 1.14.19.35
   O2, oxygen [chloroplast] + 2 H+, proton [chloroplast] + 2 Reduced ferredoxin [chloroplast] + [GL0501] SQDG(16:0/18:2(9Z,12Z)), eukaryotic [chloroplastMembrane] -> 2 H2O, water [chloroplast] + 2 Oxidized ferredoxin [chloroplast] + [GL0501] SQDG(16:0/18:3(9Z,12Z,15Z)), eukaryotic [chloroplastMembrane]
   Genes: ATYo_0_3G20060 or ATYo_0_5G14280
   Evidence: PMID 15545277

lipid remodeling, heat shock stress
1. heat Inducible Lipase, EC 3.1.1.-
   H2O, water [chloroplast] + [GL0501] MGDG(18:3(9Z,12Z,15Z)/16:2(7Z,10Z)), prokaryotic [chloroplastMembrane] -> H+, proton [chloroplast] + [FA0101] FA 18:3(9Z,12Z,15Z) [chloroplastMembrane] + [GL0401] MGMG(0:0/16:2(7Z,10Z)) [chloroplast]

Salicylic acid biosynthesis
1. chorismate hydroxymutase, EC 5.4.4.2
   2 H+, proton + Chorismate <-> Isochorismate  (chloroplast)
   Genes: At1g18870 or At1g74710
2. Isochorismate transporter, precursor for SA production
   Isochorismate [chloroplast] -> Isochorismate [cytosol]

MetaCyc:trehalose biosynthesis I
1. UDP-glucose:D-glucose-6-phosphate 1-alpha-D-glucosyltransferase, EC 2.4.1.15
   UDP-Glucose + D-Glucose 6-phosphate -> Uridine diphosphate + H+, proton + alpha,alpha'-Trehalose 6-phosphate  (chloroplast)
   Genes: Potri.001G139500 or Potri.006G175500 or Potri.015G074000 or Potri.010G104500 or Potri.018G097700 or Potri.008G136500 or Potri.012G078500 or Potri.011G070900 or Potri.003G094500 or Potri.004G061500 or Potri.001G383600 or Potri.011G103900 or Potri.004G064600
   Note: Evidence and GPR from Uniprot or BRENDA
2. trehalose-6-phosphate phosphohydrolase, EC 3.1.3.12
   H2O, water + alpha,alpha'-Trehalose 6-phosphate -> Orthophosphate + 2 H+, proton + alpha,alpha-Trehalose  (chloroplast)
   Genes: A0AAN7RLJ0
   Note: Imported from aragem model, gpr from Uniprot

MetaCyc:acetyl-CoA biosynthesis from citrate
1. acetyl-CoA:oxaloacetate C-acetyltransferase [(pro-S)-carboxymethyl-forming, ADP-phosphorylating], EC 2.3.3.8
   Adenosine 5-triphosphate + Coenzyme A + Citrate -> Adenosine 5-diphosphate + Orthophosphate + [FA0705] CoA 2:0 [Acetyl coenzyme A] + Oxaloacetate  (chloroplast)
   Note: Imported from aragem model, gpr from Uniprot

Ascorbate and aldarate metabolism
1. glutathione:dehydroascorbate oxidoreductase, EC 1.8.5.1
   2 Glutathione + Dehydroascorbate -> Ascorbate + Glutathione disulfide  (chloroplast)
   Genes: At5g16710
   Note: Imported from aragem model, gpr from Uniprot
2. L-ascorbate:oxygen oxidoreductase, EC 1.10.3.3
   O2, oxygen + 2 Ascorbate -> 2 H2O, water + 2 Dehydroascorbate  (chloroplast)
   Note: Imported from aragem model, gpr from Uniprot

MetaCyc:NADH repair (eukaryotes)
1. (6S)-6beta-hydroxy-1,4,5,6-tetrahydronicotinamide-adenine dinucleotide hydro-lyase (ATP-hydrolysing, NADH-forming), EC 4.2.1.93
   Adenosine 5-triphosphate + (6S)-6beta-Hydroxy-1,4,5,6-tetrahydronicotinamide-adenine dinucleotide -> Nicotinamide adenine dinucleotide - reduced + Adenosine 5-diphosphate + Orthophosphate + 3 H+, proton  (chloroplast)
   Genes: At5g19150
   Note: Evidence and GPR from Uniprot or BRENDA

MetaCyc:NADPH repair (eukaryotes)
1. (6S)-6beta-hydroxy-1,4,5,6-tetrahydronicotinamide-adenine-dinucleotide-phosphate hydro-lyase (ATP-hydrolysing; NADPH-forming), EC 4.2.1.93
   Adenosine 5-triphosphate + (6S)-6beta-Hydroxy-1,4,5,6-tetrahydronicotinamide-adenine dinucleotide phosphate -> Nicotinamide adenine dinucleotide phosphate - reduced + Adenosine 5-diphosphate + Orthophosphate + H+, proton  (chloroplast)
   Genes: At5g19150
   Note: Evidence and GPR from Uniprot or BRENDA

MetaCyc:urea degradation II
1. urea amidohydrolase, EC 3.5.1.5
   H2O, water + 2 H+, proton + Urea -> CO2, carbon dioxide + 2 Ammonia  (chloroplast)
   Genes: Potri.008G177900
   Note: Evidence and GPR from Uniprot or BRENDA